SRR22360833_bin.13 (ParkinsonLab/Chicken_microbiome): bile acids 3-O-epimerization
Organism: an organism or community that the file does not name
4 reactions and 1 gene.

1. 3alpha-Hydroxy-5beta-cholanate:NAD+ oxidoreductase (rxn02890_c0), EC 1.1.1.52
   NAD + Lithocholate ⇌ H+ + NADH + 3-Oxo-5beta-cholanate  (cytosol)
   Genes: k141_87654_6781_5444
   KEGG R04139; MetaNetX MNXR108682

2. 3,7,12-trioxo-5beta-cholanate dehydrogenase (rxn21854_c0), EC 1.1.1.52
   NAD + Cholate ⇌ H+ + NADH + (5beta,7alpha,12alpha)-7,12-dihydroxy-3-oxocholan-24-oate  (cytosol)
   Genes: k141_87654_6781_5444

3. 3alpha-hydroxycholanate dehydrogenase (NAD+) utilizing DCA (rxn45097_c0), EC 1.1.1.52
   NAD + Deoxycholate ⇌ H+ + NADH + (5beta,12alpha)-12-hydroxy-3-oxocholan-24-oate  (cytosol)
   Genes: k141_87654_6781_5444

4. 3-alpha hydroxysteroid dehydrogenase, NAD+ dependent (rxn90075_c0), EC 1.1.1.52
   NAD [cytosol] + Cholate [extracellular space] ⇌ H+ [cytosol] + NADH [cytosol] + (5beta,7alpha,12alpha)-7,12-dihydroxy-3-oxocholan-24-oate [extracellular space]
   Genes: k141_87654_6781_5444